Path2Models BMID000000140596: Carbon fixation pathways in prokaryotes
Organism: Olsenella uli (strain ATCC 49627 / DSM 7084 / CIP 109912 / JCM 12494 / VPI D76D-27C)
20 reactions and 36 genes.
The model assigns no subsystems; reactions are grouped by the KEGG pathway of their KEGG reaction, so a group may be only a fragment of its pathway. Arrows are two-way because the pipeline did not curate directions.

1. (S)-malate hydro-lyase (fumarate-forming) (MNXR2338_i), EC 4.2.1.2
   H2O + fumarate(2-) ⇌ (S)-malate  (intracellular)
   Genes: fumC [Olsu_0380] or MetaCyc_GHMD_388_MONOMER

2. (S)-malate:NAD+ oxidoreductase (MNXR3464_i), EC 1.1.1.299, 1.1.1.37, 1.1.1.38
   H(+) + NADH(2-) + oxaloacetate ⇌ NAD(+) + (S)-malate  (intracellular)
   Genes: MetaCyc_GHMD_47_MONOMER or MetaCyc_GHMD_278_MONOMER

3. (S)-3-Hydroxybutanoyl-CoA:NAD+ oxidoreductase (MNXR2899_i), EC 1.1.1.157, 1.1.1.211, 1.1.1.35
   H(+) + NADH(2-) + acetoacetyl-CoA(4-) ⇌ (S)-3-hydroxybutanoyl-CoA(4-) + NAD(+)  (intracellular)
   Genes: OLSU_RS01420 [Olsu_0283]

4. (S)-3-Hydroxybutanoyl-CoA hydro-lyase (MNXR1863_i), EC 4.2.1.-, 4.2.1.116, 4.2.1.17, 4.2.1.55
   H2O + crotonoyl-CoA(4-) ⇌ (S)-3-hydroxybutanoyl-CoA(4-)  (intracellular)
   Genes: MetaCyc_GHMD_187_MONOMER

5. 5-methyltetrahydrofolate:NAD+ oxidoreductase (MNXR3644_i), EC 1.5.1.20
   H(+) + NADH(2-) + (6R)-5,10-methylenetetrahydrofolate ⇌ 5-methyltetrahydrofolate(2-) + NAD(+)  (intracellular)

6. isocitrate hydro-lyase (cis-aconitate-forming) (MNXR30609_i), EC 4.2.1.3
   H2O + cis-aconitate(3-) ⇌ isocitrate(3-)  (intracellular)
   Genes: acnA [Olsu_0853]

7. Isocitrate:NADP+ oxidoreductase (decarboxylating) (MNXR31729_i), EC 1.1.1.42
   CO(2) + 2-oxoglutarate + NADPH ⇌ NADP(+) + isocitrate(3-)  (intracellular)
   Genes: OLSU_RS01780 [Olsu_0358]

8. 3-oxopropanoate:NADP+ oxidoreductase (CoA-malonylating) (MNXR8994_i), EC 1.2.1.-, 1.2.1.18, 1.2.1.75
   H(+) + malonyl-CoA(5-) + NADPH ⇌ CoA + 3-oxopropanoate + NADP(+)  (intracellular)
   Genes: OLSU_RS00920 [Olsu_0177]

9. 5,10-methylenetetrahydrofolate:NADP+ oxidoreductase (MNXR3642_i), EC 1.5.1.5
   (6R)-5,10-methylenetetrahydrofolate + NADP(+) ⇌ (6R)-5,10-methenyltetrahydrofolate + NADPH  (intracellular)
   Genes: OLSU_RS03960 [Olsu_0793] or MetaCyc_GHMD_813_MONOMER

10. 5,10-Methenyltetrahydrofolate 5-hydrolase (decyclizing) (MNXR3641_i), EC 3.5.4.9, 6.3.4.3
   H2O + (6R)-5,10-methenyltetrahydrofolate ⇌ H(+) + 10-formyltetrahydrofolate(2-)  (intracellular)
   Genes: OLSU_RS03960 [Olsu_0793] or MetaCyc_GHMD_813_MONOMER

11. Formate:tetrahydrofolate ligase (ADP-forming) (MNXR2319_i), EC 3.5.4.9, 6.3.4.3
   ATP + formate + (6S)-5,6,7,8-tetrahydrofolate ⇌ 10-formyltetrahydrofolate(2-) + ADP + phosphate  (intracellular)
   Genes: OLSU_RS03950 [Olsu_0791] or purN [Olsu_0038] or OLSU_RS01685 [Olsu_0338] or MetaCyc_GHMD_811_MONOMER

12. citrate hydro-lyase (cis-aconitate-forming) (MNXR443_i), EC 4.2.1.3, 4.2.1.4
   H2O + cis-aconitate(3-) ⇌ citrate  (intracellular)
   Genes: acnA [Olsu_0853] or MetaCyc_GHMD_874_MONOMER

13. acetyl-CoA:oxaloacetate C-acetyltransferase [(pro-S)-carboxymethyl-forming, ADP-phosphorylating] (MNXR389_i), EC 2.3.3.8, 4.1.3.6
   CoA + citrate + ATP ⇌ acetyl-CoA(4-) + oxaloacetate + ADP + phosphate  (intracellular)
   Genes: OLSU_RS02830 [Olsu_0573]

14. Acetyl-CoA:acetyl-CoA C-acetyltransferase (MNXR341_i), EC 2.3.1.16, 2.3.1.9
   CoA + acetoacetyl-CoA(4-) ⇌ 2 acetyl-CoA(4-)  (intracellular)
   Genes: OLSU_RS02585 [Olsu_0523]

15. acetyl-CoA:phosphate acetyltransferase (MNXR4502_i), EC 2.3.1.8
   CoA + acetyl phosphate(2-) ⇌ acetyl-CoA(4-) + phosphate  (intracellular)
   Genes: pta [Olsu_0827] or MetaCyc_GHMD_1040_MONOMER or MetaCyc_GHMD_535_MONOMER or MetaCyc_GHMD_847_MONOMER

16. pyruvate:ferredoxin 2-oxidoreductase (CoA-acetylating) (MNXR56605_i), EC 1.2.7.-, 1.2.7.1
   H(+) + CO(2) + reduced ferredoxin + acetyl-CoA(4-) ⇌ CoA + oxidized ferredoxin + pyruvate  (intracellular)
   Genes: OLSU_RS00640 [Olsu_0124] or pflB [Olsu_0297] or cutC [Olsu_0306] or OLSU_RS06015 [Olsu_1202] or nifJ [Olsu_0499] or MetaCyc_GHMD_508_MONOMER

17. ATP:pyruvate,phosphate phosphotransferase (MNXR4389_i), EC 2.7.9.1
   pyruvate + ATP + phosphate ⇌ H(+) + diphosphate(3-) + AMP + phosphoenolpyruvate  (intracellular)
   Genes: ppdK [Olsu_0883] or MetaCyc_GHMD_904_MONOMER

18. phosphate:oxaloacetate carboxy-lyase (adding phosphate;phosphoenolpyruvate-forming) (MNXR4381_i), EC 4.1.1.31
   H(+) + oxaloacetate + phosphate ⇌ CO(2) + H2O + phosphoenolpyruvate  (intracellular)
   Genes: OLSU_RS06815 [Olsu_1361] or pckA [Olsu_0824]

19. ATP:pyruvate,water phosphotransferase (MNXR4414_i), EC 2.7.9.2
   H2O + pyruvate + ATP ⇌ 2 H(+) + AMP + phosphoenolpyruvate + phosphate  (intracellular)
   Genes: pyk [Olsu_0549] or MetaCyc_GHMD_795_MONOMER

20. ATP:acetate phosphotransferase (MNXR390_i), EC 2.7.2.1, 2.7.2.15
   acetyl phosphate(2-) + ADP ⇌ acetate + ATP  (intracellular)
   Genes: OLSU_RS04070 [Olsu_0816] or MetaCyc_GHMD_836_MONOMER